TFA model of The Consensus Genome-Scale Metabolic Model of Yeast (SchubertP/DeleteriousGenes): Reactions with no subsystem (part 5 of 21)
Organism: Saccharomyces cerevisiae S288C
3649 reactions.

233. reverse use variable for AATA (V_RU_AATA)
   1000 flux reverse coupling for R_AATA → 1000 ∆rG' reverse coupling for R_AATA + simultaneous use for R_AATA  (cytoplasm)

234. transformed Gibbs energy of reaction for AATA (V_DRG_AATA)
   ∆rG' for R_AATA + ∆rG' reverse coupling for R_AATA ⇌ ∆rG' forward coupling for R_AATA  (cytoplasm)

235. forward use variable for AATA (V_FU_AATA)
   1000 flux forward coupling for R_AATA → 1000 ∆rG' forward coupling for R_AATA + simultaneous use for R_AATA  (cytoplasm)

236. forward use variable for ABFPT (V_FU_ABFPT)
   1000 flux forward coupling for R_ABFPT → 1000 ∆rG' forward coupling for R_ABFPT  (cytoplasm)

237. transformed Gibbs energy of reaction for ABFPT (V_DRG_ABFPT)
   ∆rG' for R_ABFPT ⇌ ∆rG' forward coupling for R_ABFPT  (cytoplasm)

238. forward use variable for ABTD (V_FU_ABTD)
   1000 flux forward coupling for R_ABTD → 1000 ∆rG' forward coupling for R_ABTD  (cytoplasm)

239. transformed Gibbs energy of reaction for ABTD (V_DRG_ABTD)
   ∆rG' for R_ABTD ⇌ ∆rG' forward coupling for R_ABTD  (cytoplasm)

240. forward use variable for ABTDG (V_FU_ABTDG)
   1000 flux forward coupling for R_ABTDG → 1000 ∆rG' forward coupling for R_ABTDG  (cytoplasm)

241. transformed Gibbs energy of reaction for ABTDG (V_DRG_ABTDG)
   ∆rG' for R_ABTDG ⇌ ∆rG' forward coupling for R_ABTDG  (cytoplasm)

242. reverse use variable for ABTt (V_RU_ABTt)
   1000 flux reverse coupling for R_ABTt → 1000 ∆rG' reverse coupling for R_ABTt + simultaneous use for R_ABTt  (cytoplasm)

243. transformed Gibbs energy of reaction for ABTt (V_DRG_ABTt)
   ∆rG' for R_ABTt + ∆rG' reverse coupling for R_ABTt ⇌ ∆rG' forward coupling for R_ABTt  (cytoplasm)

244. forward use variable for ABTt (V_FU_ABTt)
   1000 flux forward coupling for R_ABTt → 1000 ∆rG' forward coupling for R_ABTt + simultaneous use for R_ABTt  (cytoplasm)

245. reverse use variable for ACACT1m (V_RU_ACACT1m)
   1000 flux reverse coupling for R_ACACT1m → 1000 ∆rG' reverse coupling for R_ACACT1m + simultaneous use for R_ACACT1m  (cytoplasm)

246. transformed Gibbs energy of reaction for ACACT1m (V_DRG_ACACT1m)
   ∆rG' for R_ACACT1m + ∆rG' reverse coupling for R_ACACT1m ⇌ ∆rG' forward coupling for R_ACACT1m  (cytoplasm)

247. forward use variable for ACACT1m (V_FU_ACACT1m)
   1000 flux forward coupling for R_ACACT1m → 1000 ∆rG' forward coupling for R_ACACT1m + simultaneous use for R_ACACT1m  (cytoplasm)

248. reverse use variable for ACACT1r (V_RU_ACACT1r)
   1000 flux reverse coupling for R_ACACT1r → 1000 ∆rG' reverse coupling for R_ACACT1r + simultaneous use for R_ACACT1r  (cytoplasm)

249. transformed Gibbs energy of reaction for ACACT1r (V_DRG_ACACT1r)
   ∆rG' for R_ACACT1r + ∆rG' reverse coupling for R_ACACT1r ⇌ ∆rG' forward coupling for R_ACACT1r  (cytoplasm)

250. forward use variable for ACACT1r (V_FU_ACACT1r)
   1000 flux forward coupling for R_ACACT1r → 1000 ∆rG' forward coupling for R_ACACT1r + simultaneous use for R_ACACT1r  (cytoplasm)

251. forward use variable for ACACT1x (V_FU_ACACT1x)
   1000 flux forward coupling for R_ACACT1x → 1000 ∆rG' forward coupling for R_ACACT1x  (cytoplasm)

252. transformed Gibbs energy of reaction for ACACT1x (V_DRG_ACACT1x)
   ∆rG' for R_ACACT1x ⇌ ∆rG' forward coupling for R_ACACT1x  (cytoplasm)

253. forward use variable for ACACT3 (V_FU_ACACT3)
   1000 flux forward coupling for R_ACACT3 → 1000 ∆rG' forward coupling for R_ACACT3  (cytoplasm)

254. transformed Gibbs energy of reaction for ACACT3 (V_DRG_ACACT3)
   ∆rG' for R_ACACT3 ⇌ ∆rG' forward coupling for R_ACACT3  (cytoplasm)

255. forward use variable for ACACT4p (V_FU_ACACT4p)
   1000 flux forward coupling for R_ACACT4p → 1000 ∆rG' forward coupling for R_ACACT4p  (cytoplasm)

256. transformed Gibbs energy of reaction for ACACT4p (V_DRG_ACACT4p)
   ∆rG' for R_ACACT4p ⇌ ∆rG' forward coupling for R_ACACT4p  (cytoplasm)

257. forward use variable for ACACT6p (V_FU_ACACT6p)
   1000 flux forward coupling for R_ACACT6p → 1000 ∆rG' forward coupling for R_ACACT6p  (cytoplasm)

258. transformed Gibbs energy of reaction for ACACT6p (V_DRG_ACACT6p)
   ∆rG' for R_ACACT6p ⇌ ∆rG' forward coupling for R_ACACT6p  (cytoplasm)

259. forward use variable for ACACT7p (V_FU_ACACT7p)
   1000 flux forward coupling for R_ACACT7p → 1000 ∆rG' forward coupling for R_ACACT7p  (cytoplasm)

260. transformed Gibbs energy of reaction for ACACT7p (V_DRG_ACACT7p)
   ∆rG' for R_ACACT7p ⇌ ∆rG' forward coupling for R_ACACT7p  (cytoplasm)

261. forward use variable for ACACT8p (V_FU_ACACT8p)
   1000 flux forward coupling for R_ACACT8p → 1000 ∆rG' forward coupling for R_ACACT8p  (cytoplasm)

262. transformed Gibbs energy of reaction for ACACT8p (V_DRG_ACACT8p)
   ∆rG' for R_ACACT8p ⇌ ∆rG' forward coupling for R_ACACT8p  (cytoplasm)

263. forward use variable for ACALDCD (V_FU_ACALDCD)
   1000 flux forward coupling for R_ACALDCD → 1000 ∆rG' forward coupling for R_ACALDCD  (cytoplasm)

264. transformed Gibbs energy of reaction for ACALDCD (V_DRG_ACALDCD)
   ∆rG' for R_ACALDCD ⇌ ∆rG' forward coupling for R_ACALDCD  (cytoplasm)

265. reverse use variable for ACALDt (V_RU_ACALDt)
   1000 flux reverse coupling for R_ACALDt → 1000 ∆rG' reverse coupling for R_ACALDt + simultaneous use for R_ACALDt  (cytoplasm)

266. transformed Gibbs energy of reaction for ACALDt (V_DRG_ACALDt)
   ∆rG' for R_ACALDt + ∆rG' reverse coupling for R_ACALDt ⇌ ∆rG' forward coupling for R_ACALDt  (cytoplasm)

267. forward use variable for ACALDt (V_FU_ACALDt)
   1000 flux forward coupling for R_ACALDt → 1000 ∆rG' forward coupling for R_ACALDt + simultaneous use for R_ACALDt  (cytoplasm)

268. reverse use variable for ACALDtm (V_RU_ACALDtm)
   1000 flux reverse coupling for R_ACALDtm → 1000 ∆rG' reverse coupling for R_ACALDtm + simultaneous use for R_ACALDtm  (cytoplasm)

269. transformed Gibbs energy of reaction for ACALDtm (V_DRG_ACALDtm)
   ∆rG' for R_ACALDtm + ∆rG' reverse coupling for R_ACALDtm ⇌ ∆rG' forward coupling for R_ACALDtm  (cytoplasm)

270. forward use variable for ACALDtm (V_FU_ACALDtm)
   1000 flux forward coupling for R_ACALDtm → 1000 ∆rG' forward coupling for R_ACALDtm + simultaneous use for R_ACALDtm  (cytoplasm)

271. forward use variable for ACCOAC (V_FU_ACCOAC)
   1000 flux forward coupling for R_ACCOAC → 1000 ∆rG' forward coupling for R_ACCOAC  (cytoplasm)

272. transformed Gibbs energy of reaction for ACCOAC (V_DRG_ACCOAC)
   ∆rG' for R_ACCOAC ⇌ ∆rG' forward coupling for R_ACCOAC  (cytoplasm)

273. forward use variable for ACCOACrm (V_FU_ACCOACrm)
   1000 flux forward coupling for R_ACCOACrm → 1000 ∆rG' forward coupling for R_ACCOACrm  (cytoplasm)

274. transformed Gibbs energy of reaction for ACCOACrm (V_DRG_ACCOACrm)
   ∆rG' for R_ACCOACrm ⇌ ∆rG' forward coupling for R_ACCOACrm  (cytoplasm)

275. reverse use variable for ACCOAtn (V_RU_ACCOAtn)
   1000 flux reverse coupling for R_ACCOAtn → 1000 ∆rG' reverse coupling for R_ACCOAtn + simultaneous use for R_ACCOAtn  (cytoplasm)

276. transformed Gibbs energy of reaction for ACCOAtn (V_DRG_ACCOAtn)
   ∆rG' for R_ACCOAtn + ∆rG' reverse coupling for R_ACCOAtn ⇌ ∆rG' forward coupling for R_ACCOAtn  (cytoplasm)

277. forward use variable for ACCOAtn (V_FU_ACCOAtn)
   1000 flux forward coupling for R_ACCOAtn → 1000 ∆rG' forward coupling for R_ACCOAtn + simultaneous use for R_ACCOAtn  (cytoplasm)

278. reverse use variable for ACGLUtd (V_RU_ACGLUtd)
   1000 flux reverse coupling for R_ACGLUtd → 1000 ∆rG' reverse coupling for R_ACGLUtd + simultaneous use for R_ACGLUtd  (cytoplasm)

279. transformed Gibbs energy of reaction for ACGLUtd (V_DRG_ACGLUtd)
   ∆rG' for R_ACGLUtd + ∆rG' reverse coupling for R_ACGLUtd ⇌ ∆rG' forward coupling for R_ACGLUtd  (cytoplasm)

280. forward use variable for ACGLUtd (V_FU_ACGLUtd)
   1000 flux forward coupling for R_ACGLUtd → 1000 ∆rG' forward coupling for R_ACGLUtd + simultaneous use for R_ACGLUtd  (cytoplasm)

281. reverse use variable for ACGLUtm (V_RU_ACGLUtm)
   1000 flux reverse coupling for R_ACGLUtm → 1000 ∆rG' reverse coupling for R_ACGLUtm + simultaneous use for R_ACGLUtm  (cytoplasm)

282. transformed Gibbs energy of reaction for ACGLUtm (V_DRG_ACGLUtm)
   ∆rG' for R_ACGLUtm + ∆rG' reverse coupling for R_ACGLUtm ⇌ ∆rG' forward coupling for R_ACGLUtm  (cytoplasm)

283. forward use variable for ACGLUtm (V_FU_ACGLUtm)
   1000 flux forward coupling for R_ACGLUtm → 1000 ∆rG' forward coupling for R_ACGLUtm + simultaneous use for R_ACGLUtm  (cytoplasm)

284. reverse use variable for ACGSm (V_RU_ACGSm)
   1000 flux reverse coupling for R_ACGSm → 1000 ∆rG' reverse coupling for R_ACGSm + simultaneous use for R_ACGSm  (cytoplasm)

285. transformed Gibbs energy of reaction for ACGSm (V_DRG_ACGSm)
   ∆rG' for R_ACGSm + ∆rG' reverse coupling for R_ACGSm ⇌ ∆rG' forward coupling for R_ACGSm  (cytoplasm)

286. forward use variable for ACGSm (V_FU_ACGSm)
   1000 flux forward coupling for R_ACGSm → 1000 ∆rG' forward coupling for R_ACGSm + simultaneous use for R_ACGSm  (cytoplasm)

287. forward use variable for ACHLE2 (V_FU_ACHLE2)
   1000 flux forward coupling for R_ACHLE2 → 1000 ∆rG' forward coupling for R_ACHLE2  (cytoplasm)

288. transformed Gibbs energy of reaction for ACHLE2 (V_DRG_ACHLE2)
   ∆rG' for R_ACHLE2 ⇌ ∆rG' forward coupling for R_ACHLE2  (cytoplasm)

289. reverse use variable for ACN_a_m (V_RU_ACN_a_m)
   1000 flux reverse coupling for R_ACN_a_m → 1000 ∆rG' reverse coupling for R_ACN_a_m + simultaneous use for R_ACN_a_m  (cytoplasm)

290. transformed Gibbs energy of reaction for ACN_a_m (V_DRG_ACN_a_m)
   ∆rG' for R_ACN_a_m + ∆rG' reverse coupling for R_ACN_a_m ⇌ ∆rG' forward coupling for R_ACN_a_m  (cytoplasm)

291. forward use variable for ACN_a_m (V_FU_ACN_a_m)
   1000 flux forward coupling for R_ACN_a_m → 1000 ∆rG' forward coupling for R_ACN_a_m + simultaneous use for R_ACN_a_m  (cytoplasm)

292. reverse use variable for ACN_b_m (V_RU_ACN_b_m)
   1000 flux reverse coupling for R_ACN_b_m → 1000 ∆rG' reverse coupling for R_ACN_b_m + simultaneous use for R_ACN_b_m  (cytoplasm)

293. transformed Gibbs energy of reaction for ACN_b_m (V_DRG_ACN_b_m)
   ∆rG' for R_ACN_b_m + ∆rG' reverse coupling for R_ACN_b_m ⇌ ∆rG' forward coupling for R_ACN_b_m  (cytoplasm)

294. forward use variable for ACN_b_m (V_FU_ACN_b_m)
   1000 flux forward coupling for R_ACN_b_m → 1000 ∆rG' forward coupling for R_ACN_b_m + simultaneous use for R_ACN_b_m  (cytoplasm)

295. forward use variable for ACOAHim (V_FU_ACOAHim)
   1000 flux forward coupling for R_ACOAHim → 1000 ∆rG' forward coupling for R_ACOAHim  (cytoplasm)

296. transformed Gibbs energy of reaction for ACOAHim (V_DRG_ACOAHim)
   ∆rG' for R_ACOAHim ⇌ ∆rG' forward coupling for R_ACOAHim  (cytoplasm)

297. forward use variable for ACOAO5p (V_FU_ACOAO5p)
   1000 flux forward coupling for R_ACOAO5p → 1000 ∆rG' forward coupling for R_ACOAO5p  (cytoplasm)

298. transformed Gibbs energy of reaction for ACOAO5p (V_DRG_ACOAO5p)
   ∆rG' for R_ACOAO5p ⇌ ∆rG' forward coupling for R_ACOAO5p  (cytoplasm)

299. forward use variable for ACOAO6p (V_FU_ACOAO6p)
   1000 flux forward coupling for R_ACOAO6p → 1000 ∆rG' forward coupling for R_ACOAO6p  (cytoplasm)

300. transformed Gibbs energy of reaction for ACOAO6p (V_DRG_ACOAO6p)
   ∆rG' for R_ACOAO6p ⇌ ∆rG' forward coupling for R_ACOAO6p  (cytoplasm)

301. forward use variable for ACOAO8p (V_FU_ACOAO8p)
   1000 flux forward coupling for R_ACOAO8p → 1000 ∆rG' forward coupling for R_ACOAO8p  (cytoplasm)

302. transformed Gibbs energy of reaction for ACOAO8p (V_DRG_ACOAO8p)
   ∆rG' for R_ACOAO8p ⇌ ∆rG' forward coupling for R_ACOAO8p  (cytoplasm)

303. forward use variable for ACOAO9p (V_FU_ACOAO9p)
   1000 flux forward coupling for R_ACOAO9p → 1000 ∆rG' forward coupling for R_ACOAO9p  (cytoplasm)

304. transformed Gibbs energy of reaction for ACOAO9p (V_DRG_ACOAO9p)
   ∆rG' for R_ACOAO9p ⇌ ∆rG' forward coupling for R_ACOAO9p  (cytoplasm)

305. reverse use variable for ACONIs (V_RU_ACONIs)
   1000 flux reverse coupling for R_ACONIs → 1000 ∆rG' reverse coupling for R_ACONIs + simultaneous use for R_ACONIs  (cytoplasm)

306. transformed Gibbs energy of reaction for ACONIs (V_DRG_ACONIs)
   ∆rG' for R_ACONIs + ∆rG' reverse coupling for R_ACONIs ⇌ ∆rG' forward coupling for R_ACONIs  (cytoplasm)

307. forward use variable for ACONIs (V_FU_ACONIs)
   1000 flux forward coupling for R_ACONIs → 1000 ∆rG' forward coupling for R_ACONIs + simultaneous use for R_ACONIs  (cytoplasm)

308. reverse use variable for ACONT3m (V_RU_ACONT3m)
   1000 flux reverse coupling for R_ACONT3m → 1000 ∆rG' reverse coupling for R_ACONT3m + simultaneous use for R_ACONT3m  (cytoplasm)

309. transformed Gibbs energy of reaction for ACONT3m (V_DRG_ACONT3m)
   ∆rG' for R_ACONT3m + ∆rG' reverse coupling for R_ACONT3m ⇌ ∆rG' forward coupling for R_ACONT3m  (cytoplasm)

310. forward use variable for ACONT3m (V_FU_ACONT3m)
   1000 flux forward coupling for R_ACONT3m → 1000 ∆rG' forward coupling for R_ACONT3m + simultaneous use for R_ACONT3m  (cytoplasm)

311. reverse use variable for ACONTa (V_RU_ACONTa)
   1000 flux reverse coupling for R_ACONTa → 1000 ∆rG' reverse coupling for R_ACONTa + simultaneous use for R_ACONTa  (cytoplasm)

312. transformed Gibbs energy of reaction for ACONTa (V_DRG_ACONTa)
   ∆rG' for R_ACONTa + ∆rG' reverse coupling for R_ACONTa ⇌ ∆rG' forward coupling for R_ACONTa  (cytoplasm)

313. forward use variable for ACONTa (V_FU_ACONTa)
   1000 flux forward coupling for R_ACONTa → 1000 ∆rG' forward coupling for R_ACONTa + simultaneous use for R_ACONTa  (cytoplasm)

314. reverse use variable for ACONTb (V_RU_ACONTb)
   1000 flux reverse coupling for R_ACONTb → 1000 ∆rG' reverse coupling for R_ACONTb + simultaneous use for R_ACONTb  (cytoplasm)

315. transformed Gibbs energy of reaction for ACONTb (V_DRG_ACONTb)
   ∆rG' for R_ACONTb + ∆rG' reverse coupling for R_ACONTb ⇌ ∆rG' forward coupling for R_ACONTb  (cytoplasm)

316. forward use variable for ACONTb (V_FU_ACONTb)
   1000 flux forward coupling for R_ACONTb → 1000 ∆rG' forward coupling for R_ACONTb + simultaneous use for R_ACONTb  (cytoplasm)

317. reverse use variable for ACONTm (V_RU_ACONTm)
   1000 flux reverse coupling for R_ACONTm → 1000 ∆rG' reverse coupling for R_ACONTm + simultaneous use for R_ACONTm  (cytoplasm)

318. transformed Gibbs energy of reaction for ACONTm (V_DRG_ACONTm)
   ∆rG' for R_ACONTm + ∆rG' reverse coupling for R_ACONTm ⇌ ∆rG' forward coupling for R_ACONTm  (cytoplasm)

319. forward use variable for ACONTm (V_FU_ACONTm)
   1000 flux forward coupling for R_ACONTm → 1000 ∆rG' forward coupling for R_ACONTm + simultaneous use for R_ACONTm  (cytoplasm)

320. forward use variable for ACOTAim (V_FU_ACOTAim)
   1000 flux forward coupling for R_ACOTAim → 1000 ∆rG' forward coupling for R_ACOTAim  (cytoplasm)

321. transformed Gibbs energy of reaction for ACOTAim (V_DRG_ACOTAim)
   ∆rG' for R_ACOTAim ⇌ ∆rG' forward coupling for R_ACOTAim  (cytoplasm)

322. reverse use variable for ACP1_FMN (V_RU_ACP1_FMN)
   1000 flux reverse coupling for R_ACP1_FMN → 1000 ∆rG' reverse coupling for R_ACP1_FMN + simultaneous use for R_ACP1_FMN  (cytoplasm)

323. transformed Gibbs energy of reaction for ACP1_FMN (V_DRG_ACP1_FMN)
   ∆rG' for R_ACP1_FMN + ∆rG' reverse coupling for R_ACP1_FMN ⇌ ∆rG' forward coupling for R_ACP1_FMN  (cytoplasm)

324. forward use variable for ACP1_FMN (V_FU_ACP1_FMN)
   1000 flux forward coupling for R_ACP1_FMN → 1000 ∆rG' forward coupling for R_ACP1_FMN + simultaneous use for R_ACP1_FMN  (cytoplasm)

325. forward use variable for ACP1e (V_FU_ACP1e)
   1000 flux forward coupling for R_ACP1e → 1000 ∆rG' forward coupling for R_ACP1e  (cytoplasm)

326. forward use variable for ACRNtm (V_FU_ACRNtm)
   1000 flux forward coupling for R_ACRNtm → 1000 ∆rG' forward coupling for R_ACRNtm  (cytoplasm)

327. transformed Gibbs energy of reaction for ACRNtm (V_DRG_ACRNtm)
   ∆rG' for R_ACRNtm ⇌ ∆rG' forward coupling for R_ACRNtm  (cytoplasm)

328. forward use variable for ACRNtp (V_FU_ACRNtp)
   1000 flux forward coupling for R_ACRNtp → 1000 ∆rG' forward coupling for R_ACRNtp  (cytoplasm)

329. transformed Gibbs energy of reaction for ACRNtp (V_DRG_ACRNtp)
   ∆rG' for R_ACRNtp ⇌ ∆rG' forward coupling for R_ACRNtp  (cytoplasm)

330. forward use variable for ACS (V_FU_ACS)
   1000 flux forward coupling for R_ACS → 1000 ∆rG' forward coupling for R_ACS  (cytoplasm)

331. transformed Gibbs energy of reaction for ACS (V_DRG_ACS)
   ∆rG' for R_ACS ⇌ ∆rG' forward coupling for R_ACS  (cytoplasm)

332. reverse use variable for ACSERtmi (V_RU_ACSERtmi)
   1000 flux reverse coupling for R_ACSERtmi → 1000 ∆rG' reverse coupling for R_ACSERtmi + simultaneous use for R_ACSERtmi  (cytoplasm)

333. transformed Gibbs energy of reaction for ACSERtmi (V_DRG_ACSERtmi)
   ∆rG' for R_ACSERtmi + ∆rG' reverse coupling for R_ACSERtmi ⇌ ∆rG' forward coupling for R_ACSERtmi  (cytoplasm)

334. forward use variable for ACSERtmi (V_FU_ACSERtmi)
   1000 flux forward coupling for R_ACSERtmi → 1000 ∆rG' forward coupling for R_ACSERtmi + simultaneous use for R_ACSERtmi  (cytoplasm)

335. forward use variable for ACSm (V_FU_ACSm)
   1000 flux forward coupling for R_ACSm → 1000 ∆rG' forward coupling for R_ACSm  (cytoplasm)

336. transformed Gibbs energy of reaction for ACSm (V_DRG_ACSm)
   ∆rG' for R_ACSm ⇌ ∆rG' forward coupling for R_ACSm  (cytoplasm)

337. forward use variable for ACTD (V_FU_ACTD)
   1000 flux forward coupling for R_ACTD → 1000 ∆rG' forward coupling for R_ACTD  (cytoplasm)

338. transformed Gibbs energy of reaction for ACTD (V_DRG_ACTD)
   ∆rG' for R_ACTD ⇌ ∆rG' forward coupling for R_ACTD  (cytoplasm)

339. reverse use variable for ACTNt2r (V_RU_ACTNt2r)
   1000 flux reverse coupling for R_ACTNt2r → 1000 ∆rG' reverse coupling for R_ACTNt2r + simultaneous use for R_ACTNt2r  (cytoplasm)

340. transformed Gibbs energy of reaction for ACTNt2r (V_DRG_ACTNt2r)
   ∆rG' for R_ACTNt2r + ∆rG' reverse coupling for R_ACTNt2r ⇌ ∆rG' forward coupling for R_ACTNt2r  (cytoplasm)

341. forward use variable for ACTNt2r (V_FU_ACTNt2r)
   1000 flux forward coupling for R_ACTNt2r → 1000 ∆rG' forward coupling for R_ACTNt2r + simultaneous use for R_ACTNt2r  (cytoplasm)

342. reverse use variable for ACtr (V_RU_ACtr)
   1000 flux reverse coupling for R_ACtr → 1000 ∆rG' reverse coupling for R_ACtr + simultaneous use for R_ACtr  (cytoplasm)

343. transformed Gibbs energy of reaction for ACtr (V_DRG_ACtr)
   ∆rG' for R_ACtr + ∆rG' reverse coupling for R_ACtr ⇌ ∆rG' forward coupling for R_ACtr  (cytoplasm)

344. forward use variable for ACtr (V_FU_ACtr)
   1000 flux forward coupling for R_ACtr → 1000 ∆rG' forward coupling for R_ACtr + simultaneous use for R_ACtr  (cytoplasm)

345. forward use variable for ADA (V_FU_ADA)
   1000 flux forward coupling for R_ADA → 1000 ∆rG' forward coupling for R_ADA  (cytoplasm)

346. transformed Gibbs energy of reaction for ADA (V_DRG_ADA)
   ∆rG' for R_ADA ⇌ ∆rG' forward coupling for R_ADA  (cytoplasm)

347. forward use variable for ADCL (V_FU_ADCL)
   1000 flux forward coupling for R_ADCL → 1000 ∆rG' forward coupling for R_ADCL  (cytoplasm)

348. transformed Gibbs energy of reaction for ADCL (V_DRG_ADCL)
   ∆rG' for R_ADCL ⇌ ∆rG' forward coupling for R_ADCL  (cytoplasm)

349. forward use variable for ADCS (V_FU_ADCS)
   1000 flux forward coupling for R_ADCS → 1000 ∆rG' forward coupling for R_ADCS  (cytoplasm)

350. transformed Gibbs energy of reaction for ADCS (V_DRG_ADCS)
   ∆rG' for R_ADCS ⇌ ∆rG' forward coupling for R_ADCS  (cytoplasm)

351. forward use variable for ADD (V_FU_ADD)
   1000 flux forward coupling for R_ADD → 1000 ∆rG' forward coupling for R_ADD  (cytoplasm)

352. transformed Gibbs energy of reaction for ADD (V_DRG_ADD)
   ∆rG' for R_ADD ⇌ ∆rG' forward coupling for R_ADD  (cytoplasm)

353. forward use variable for ADEt2 (V_FU_ADEt2)
   1000 flux forward coupling for R_ADEt2 → 1000 ∆rG' forward coupling for R_ADEt2  (cytoplasm)

354. reverse use variable for ADEtm (V_RU_ADEtm)
   1000 flux reverse coupling for R_ADEtm → 1000 ∆rG' reverse coupling for R_ADEtm + simultaneous use for R_ADEtm  (cytoplasm)

355. transformed Gibbs energy of reaction for ADEtm (V_DRG_ADEtm)
   ∆rG' for R_ADEtm + ∆rG' reverse coupling for R_ADEtm ⇌ ∆rG' forward coupling for R_ADEtm  (cytoplasm)

356. forward use variable for ADEtm (V_FU_ADEtm)
   1000 flux forward coupling for R_ADEtm → 1000 ∆rG' forward coupling for R_ADEtm + simultaneous use for R_ADEtm  (cytoplasm)

357. forward use variable for ADK1 (V_FU_ADK1)
   1000 flux forward coupling for R_ADK1 → 1000 ∆rG' forward coupling for R_ADK1  (cytoplasm)

358. transformed Gibbs energy of reaction for ADK1 (V_DRG_ADK1)
   ∆rG' for R_ADK1 ⇌ ∆rG' forward coupling for R_ADK1  (cytoplasm)

359. forward use variable for ADK1m (V_FU_ADK1m)
   1000 flux forward coupling for R_ADK1m → 1000 ∆rG' forward coupling for R_ADK1m  (cytoplasm)

360. transformed Gibbs energy of reaction for ADK1m (V_DRG_ADK1m)
   ∆rG' for R_ADK1m ⇌ ∆rG' forward coupling for R_ADK1m  (cytoplasm)

361. reverse use variable for ADK3m (V_RU_ADK3m)
   1000 flux reverse coupling for R_ADK3m → 1000 ∆rG' reverse coupling for R_ADK3m + simultaneous use for R_ADK3m  (cytoplasm)

362. transformed Gibbs energy of reaction for ADK3m (V_DRG_ADK3m)
   ∆rG' for R_ADK3m + ∆rG' reverse coupling for R_ADK3m ⇌ ∆rG' forward coupling for R_ADK3m  (cytoplasm)

363. forward use variable for ADK3m (V_FU_ADK3m)
   1000 flux forward coupling for R_ADK3m → 1000 ∆rG' forward coupling for R_ADK3m + simultaneous use for R_ADK3m  (cytoplasm)

364. forward use variable for ADMDC (V_FU_ADMDC)
   1000 flux forward coupling for R_ADMDC → 1000 ∆rG' forward coupling for R_ADMDC  (cytoplasm)

365. transformed Gibbs energy of reaction for ADMDC (V_DRG_ADMDC)
   ∆rG' for R_ADMDC ⇌ ∆rG' forward coupling for R_ADMDC  (cytoplasm)

366. forward use variable for ADNCYC (V_FU_ADNCYC)
   1000 flux forward coupling for R_ADNCYC → 1000 ∆rG' forward coupling for R_ADNCYC  (cytoplasm)

367. transformed Gibbs energy of reaction for ADNCYC (V_DRG_ADNCYC)
   ∆rG' for R_ADNCYC ⇌ ∆rG' forward coupling for R_ADNCYC  (cytoplasm)

368. forward use variable for ADNK1 (V_FU_ADNK1)
   1000 flux forward coupling for R_ADNK1 → 1000 ∆rG' forward coupling for R_ADNK1  (cytoplasm)

369. transformed Gibbs energy of reaction for ADNK1 (V_DRG_ADNK1)
   ∆rG' for R_ADNK1 ⇌ ∆rG' forward coupling for R_ADNK1  (cytoplasm)

370. forward use variable for ADNt2 (V_FU_ADNt2)
   1000 flux forward coupling for R_ADNt2 → 1000 ∆rG' forward coupling for R_ADNt2  (cytoplasm)

371. reverse use variable for ADPRIBt (V_RU_ADPRIBt)
   1000 flux reverse coupling for R_ADPRIBt → 1000 ∆rG' reverse coupling for R_ADPRIBt + simultaneous use for R_ADPRIBt  (cytoplasm)

372. transformed Gibbs energy of reaction for ADPRIBt (V_DRG_ADPRIBt)
   ∆rG' for R_ADPRIBt + ∆rG' reverse coupling for R_ADPRIBt ⇌ ∆rG' forward coupling for R_ADPRIBt  (cytoplasm)

373. forward use variable for ADPRIBt (V_FU_ADPRIBt)
   1000 flux forward coupling for R_ADPRIBt → 1000 ∆rG' forward coupling for R_ADPRIBt + simultaneous use for R_ADPRIBt  (cytoplasm)

374. forward use variable for ADPT (V_FU_ADPT)
   1000 flux forward coupling for R_ADPT → 1000 ∆rG' forward coupling for R_ADPT  (cytoplasm)

375. transformed Gibbs energy of reaction for ADPT (V_DRG_ADPT)
   ∆rG' for R_ADPT ⇌ ∆rG' forward coupling for R_ADPT  (cytoplasm)

376. forward use variable for ADSK (V_FU_ADSK)
   1000 flux forward coupling for R_ADSK → 1000 ∆rG' forward coupling for R_ADSK  (cytoplasm)

377. transformed Gibbs energy of reaction for ADSK (V_DRG_ADSK)
   ∆rG' for R_ADSK ⇌ ∆rG' forward coupling for R_ADSK  (cytoplasm)

378. reverse use variable for ADSL1r (V_RU_ADSL1r)
   1000 flux reverse coupling for R_ADSL1r → 1000 ∆rG' reverse coupling for R_ADSL1r + simultaneous use for R_ADSL1r  (cytoplasm)

379. transformed Gibbs energy of reaction for ADSL1r (V_DRG_ADSL1r)
   ∆rG' for R_ADSL1r + ∆rG' reverse coupling for R_ADSL1r ⇌ ∆rG' forward coupling for R_ADSL1r  (cytoplasm)

380. forward use variable for ADSL1r (V_FU_ADSL1r)
   1000 flux forward coupling for R_ADSL1r → 1000 ∆rG' forward coupling for R_ADSL1r + simultaneous use for R_ADSL1r  (cytoplasm)

381. forward use variable for ADSS (V_FU_ADSS)
   1000 flux forward coupling for R_ADSS → 1000 ∆rG' forward coupling for R_ADSS  (cytoplasm)

382. transformed Gibbs energy of reaction for ADSS (V_DRG_ADSS)
   ∆rG' for R_ADSS ⇌ ∆rG' forward coupling for R_ADSS  (cytoplasm)

383. reverse use variable for AHCYStm (V_RU_AHCYStm)
   1000 flux reverse coupling for R_AHCYStm → 1000 ∆rG' reverse coupling for R_AHCYStm + simultaneous use for R_AHCYStm  (cytoplasm)

384. transformed Gibbs energy of reaction for AHCYStm (V_DRG_AHCYStm)
   ∆rG' for R_AHCYStm + ∆rG' reverse coupling for R_AHCYStm ⇌ ∆rG' forward coupling for R_AHCYStm  (cytoplasm)

385. forward use variable for AHCYStm (V_FU_AHCYStm)
   1000 flux forward coupling for R_AHCYStm → 1000 ∆rG' forward coupling for R_AHCYStm + simultaneous use for R_AHCYStm  (cytoplasm)

386. forward use variable for AHCi (V_FU_AHCi)
   1000 flux forward coupling for R_AHCi → 1000 ∆rG' forward coupling for R_AHCi  (cytoplasm)

387. transformed Gibbs energy of reaction for AHCi (V_DRG_AHCi)
   ∆rG' for R_AHCi ⇌ ∆rG' forward coupling for R_AHCi  (cytoplasm)

388. forward use variable for AHSERL (V_FU_AHSERL)
   1000 flux forward coupling for R_AHSERL → 1000 ∆rG' forward coupling for R_AHSERL  (cytoplasm)

389. transformed Gibbs energy of reaction for AHSERL (V_DRG_AHSERL)
   ∆rG' for R_AHSERL ⇌ ∆rG' forward coupling for R_AHSERL  (cytoplasm)

390. forward use variable for AHSERL2 (V_FU_AHSERL2)
   1000 flux forward coupling for R_AHSERL2 → 1000 ∆rG' forward coupling for R_AHSERL2  (cytoplasm)

391. transformed Gibbs energy of reaction for AHSERL2 (V_DRG_AHSERL2)
   ∆rG' for R_AHSERL2 ⇌ ∆rG' forward coupling for R_AHSERL2  (cytoplasm)

392. reverse use variable for AKGCITtm (V_RU_AKGCITtm)
   1000 flux reverse coupling for R_AKGCITtm → 1000 ∆rG' reverse coupling for R_AKGCITtm + simultaneous use for R_AKGCITtm  (cytoplasm)

393. transformed Gibbs energy of reaction for AKGCITtm (V_DRG_AKGCITtm)
   ∆rG' for R_AKGCITtm + ∆rG' reverse coupling for R_AKGCITtm ⇌ ∆rG' forward coupling for R_AKGCITtm  (cytoplasm)

394. forward use variable for AKGCITtm (V_FU_AKGCITtm)
   1000 flux forward coupling for R_AKGCITtm → 1000 ∆rG' forward coupling for R_AKGCITtm + simultaneous use for R_AKGCITtm  (cytoplasm)

395. reverse use variable for AKGMAL (V_RU_AKGMAL)
   1000 flux reverse coupling for R_AKGMAL → 1000 ∆rG' reverse coupling for R_AKGMAL + simultaneous use for R_AKGMAL  (cytoplasm)

396. transformed Gibbs energy of reaction for AKGMAL (V_DRG_AKGMAL)
   ∆rG' for R_AKGMAL + ∆rG' reverse coupling for R_AKGMAL ⇌ ∆rG' forward coupling for R_AKGMAL  (cytoplasm)

397. forward use variable for AKGMAL (V_FU_AKGMAL)
   1000 flux forward coupling for R_AKGMAL → 1000 ∆rG' forward coupling for R_AKGMAL + simultaneous use for R_AKGMAL  (cytoplasm)

398. forward use variable for AKGMALtm (V_FU_AKGMALtm)
   1000 flux forward coupling for R_AKGMALtm → 1000 ∆rG' forward coupling for R_AKGMALtm  (cytoplasm)

399. transformed Gibbs energy of reaction for AKGMALtm (V_DRG_AKGMALtm)
   ∆rG' for R_AKGMALtm ⇌ ∆rG' forward coupling for R_AKGMALtm  (cytoplasm)

400. reverse use variable for AKGtp (V_RU_AKGtp)
   1000 flux reverse coupling for R_AKGtp → 1000 ∆rG' reverse coupling for R_AKGtp + simultaneous use for R_AKGtp  (cytoplasm)

401. transformed Gibbs energy of reaction for AKGtp (V_DRG_AKGtp)
   ∆rG' for R_AKGtp + ∆rG' reverse coupling for R_AKGtp ⇌ ∆rG' forward coupling for R_AKGtp  (cytoplasm)

402. forward use variable for AKGtp (V_FU_AKGtp)
   1000 flux forward coupling for R_AKGtp → 1000 ∆rG' forward coupling for R_AKGtp + simultaneous use for R_AKGtp  (cytoplasm)

403. reverse use variable for ALATA_L (V_RU_ALATA_L)
   1000 flux reverse coupling for R_ALATA_L → 1000 ∆rG' reverse coupling for R_ALATA_L + simultaneous use for R_ALATA_L  (cytoplasm)

404. transformed Gibbs energy of reaction for ALATA_L (V_DRG_ALATA_L)
   ∆rG' for R_ALATA_L + ∆rG' reverse coupling for R_ALATA_L ⇌ ∆rG' forward coupling for R_ALATA_L  (cytoplasm)

405. forward use variable for ALATA_L (V_FU_ALATA_L)
   1000 flux forward coupling for R_ALATA_L → 1000 ∆rG' forward coupling for R_ALATA_L + simultaneous use for R_ALATA_L  (cytoplasm)

406. reverse use variable for ALATA_Lm (V_RU_ALATA_Lm)
   1000 flux reverse coupling for R_ALATA_Lm → 1000 ∆rG' reverse coupling for R_ALATA_Lm + simultaneous use for R_ALATA_Lm  (cytoplasm)

407. transformed Gibbs energy of reaction for ALATA_Lm (V_DRG_ALATA_Lm)
   ∆rG' for R_ALATA_Lm + ∆rG' reverse coupling for R_ALATA_Lm ⇌ ∆rG' forward coupling for R_ALATA_Lm  (cytoplasm)

408. forward use variable for ALATA_Lm (V_FU_ALATA_Lm)
   1000 flux forward coupling for R_ALATA_Lm → 1000 ∆rG' forward coupling for R_ALATA_Lm + simultaneous use for R_ALATA_Lm  (cytoplasm)

409. forward use variable for ALAt2r (V_FU_ALAt2r)
   1000 flux forward coupling for R_ALAt2r → 1000 ∆rG' forward coupling for R_ALAt2r  (cytoplasm)

410. forward use variable for ALAtmi (V_FU_ALAtmi)
   1000 flux forward coupling for R_ALAtmi → 1000 ∆rG' forward coupling for R_ALAtmi  (cytoplasm)

411. transformed Gibbs energy of reaction for ALAtmi (V_DRG_ALAtmi)
   ∆rG' for R_ALAtmi ⇌ ∆rG' forward coupling for R_ALAtmi  (cytoplasm)

412. forward use variable for ALCD19y (V_FU_ALCD19y)
   1000 flux forward coupling for R_ALCD19y → 1000 ∆rG' forward coupling for R_ALCD19y  (cytoplasm)

413. transformed Gibbs energy of reaction for ALCD19y (V_DRG_ALCD19y)
   ∆rG' for R_ALCD19y ⇌ ∆rG' forward coupling for R_ALCD19y  (cytoplasm)

414. forward use variable for ALCD25xi (V_FU_ALCD25xi)
   1000 flux forward coupling for R_ALCD25xi → 1000 ∆rG' forward coupling for R_ALCD25xi  (cytoplasm)

415. transformed Gibbs energy of reaction for ALCD25xi (V_DRG_ALCD25xi)
   ∆rG' for R_ALCD25xi ⇌ ∆rG' forward coupling for R_ALCD25xi  (cytoplasm)

416. forward use variable for ALCD25xim (V_FU_ALCD25xim)
   1000 flux forward coupling for R_ALCD25xim → 1000 ∆rG' forward coupling for R_ALCD25xim  (cytoplasm)

417. transformed Gibbs energy of reaction for ALCD25xim (V_DRG_ALCD25xim)
   ∆rG' for R_ALCD25xim ⇌ ∆rG' forward coupling for R_ALCD25xim  (cytoplasm)

418. forward use variable for ALCD25yi (V_FU_ALCD25yi)
   1000 flux forward coupling for R_ALCD25yi → 1000 ∆rG' forward coupling for R_ALCD25yi  (cytoplasm)

419. transformed Gibbs energy of reaction for ALCD25yi (V_DRG_ALCD25yi)
   ∆rG' for R_ALCD25yi ⇌ ∆rG' forward coupling for R_ALCD25yi  (cytoplasm)

420. forward use variable for ALCD2ir (V_FU_ALCD2ir)
   1000 flux forward coupling for R_ALCD2ir → 1000 ∆rG' forward coupling for R_ALCD2ir  (cytoplasm)

421. transformed Gibbs energy of reaction for ALCD2ir (V_DRG_ALCD2ir)
   ∆rG' for R_ALCD2ir ⇌ ∆rG' forward coupling for R_ALCD2ir  (cytoplasm)

422. forward use variable for ALCD2irm (V_FU_ALCD2irm)
   1000 flux forward coupling for R_ALCD2irm → 1000 ∆rG' forward coupling for R_ALCD2irm  (cytoplasm)

423. transformed Gibbs energy of reaction for ALCD2irm (V_DRG_ALCD2irm)
   ∆rG' for R_ALCD2irm ⇌ ∆rG' forward coupling for R_ALCD2irm  (cytoplasm)

424. forward use variable for ALCD2x (V_FU_ALCD2x)
   1000 flux forward coupling for R_ALCD2x → 1000 ∆rG' forward coupling for R_ALCD2x  (cytoplasm)

425. transformed Gibbs energy of reaction for ALCD2x (V_DRG_ALCD2x)
   ∆rG' for R_ALCD2x ⇌ ∆rG' forward coupling for R_ALCD2x  (cytoplasm)

426. forward use variable for ALDD19xr (V_FU_ALDD19xr)
   1000 flux forward coupling for R_ALDD19xr → 1000 ∆rG' forward coupling for R_ALDD19xr  (cytoplasm)

427. transformed Gibbs energy of reaction for ALDD19xr (V_DRG_ALDD19xr)
   ∆rG' for R_ALDD19xr ⇌ ∆rG' forward coupling for R_ALDD19xr  (cytoplasm)

428. forward use variable for ALDD22x (V_FU_ALDD22x)
   1000 flux forward coupling for R_ALDD22x → 1000 ∆rG' forward coupling for R_ALDD22x  (cytoplasm)

429. transformed Gibbs energy of reaction for ALDD22x (V_DRG_ALDD22x)
   ∆rG' for R_ALDD22x ⇌ ∆rG' forward coupling for R_ALDD22x  (cytoplasm)

430. forward use variable for ALDD2x (V_FU_ALDD2x)
   1000 flux forward coupling for R_ALDD2x → 1000 ∆rG' forward coupling for R_ALDD2x  (cytoplasm)

431. transformed Gibbs energy of reaction for ALDD2x (V_DRG_ALDD2x)
   ∆rG' for R_ALDD2x ⇌ ∆rG' forward coupling for R_ALDD2x  (cytoplasm)

432. forward use variable for ALDD2xm (V_FU_ALDD2xm)
   1000 flux forward coupling for R_ALDD2xm → 1000 ∆rG' forward coupling for R_ALDD2xm  (cytoplasm)

433. transformed Gibbs energy of reaction for ALDD2xm (V_DRG_ALDD2xm)
   ∆rG' for R_ALDD2xm ⇌ ∆rG' forward coupling for R_ALDD2xm  (cytoplasm)

434. forward use variable for ALDD2y (V_FU_ALDD2y)
   1000 flux forward coupling for R_ALDD2y → 1000 ∆rG' forward coupling for R_ALDD2y  (cytoplasm)

435. transformed Gibbs energy of reaction for ALDD2y (V_DRG_ALDD2y)
   ∆rG' for R_ALDD2y ⇌ ∆rG' forward coupling for R_ALDD2y  (cytoplasm)

436. forward use variable for ALDD2ym (V_FU_ALDD2ym)
   1000 flux forward coupling for R_ALDD2ym → 1000 ∆rG' forward coupling for R_ALDD2ym  (cytoplasm)

437. transformed Gibbs energy of reaction for ALDD2ym (V_DRG_ALDD2ym)
   ∆rG' for R_ALDD2ym ⇌ ∆rG' forward coupling for R_ALDD2ym  (cytoplasm)

438. forward use variable for ALDD32 (V_FU_ALDD32)
   1000 flux forward coupling for R_ALDD32 → 1000 ∆rG' forward coupling for R_ALDD32  (cytoplasm)

439. transformed Gibbs energy of reaction for ALDD32 (V_DRG_ALDD32)
   ∆rG' for R_ALDD32 ⇌ ∆rG' forward coupling for R_ALDD32  (cytoplasm)

440. reverse use variable for ALLTAHr (V_RU_ALLTAHr)
   1000 flux reverse coupling for R_ALLTAHr → 1000 ∆rG' reverse coupling for R_ALLTAHr + simultaneous use for R_ALLTAHr  (cytoplasm)

441. transformed Gibbs energy of reaction for ALLTAHr (V_DRG_ALLTAHr)
   ∆rG' for R_ALLTAHr + ∆rG' reverse coupling for R_ALLTAHr ⇌ ∆rG' forward coupling for R_ALLTAHr  (cytoplasm)

442. forward use variable for ALLTAHr (V_FU_ALLTAHr)
   1000 flux forward coupling for R_ALLTAHr → 1000 ∆rG' forward coupling for R_ALLTAHr + simultaneous use for R_ALLTAHr  (cytoplasm)

443. reverse use variable for ALLTN (V_RU_ALLTN)
   1000 flux reverse coupling for R_ALLTN → 1000 ∆rG' reverse coupling for R_ALLTN + simultaneous use for R_ALLTN  (cytoplasm)

444. transformed Gibbs energy of reaction for ALLTN (V_DRG_ALLTN)
   ∆rG' for R_ALLTN + ∆rG' reverse coupling for R_ALLTN ⇌ ∆rG' forward coupling for R_ALLTN  (cytoplasm)

445. forward use variable for ALLTN (V_FU_ALLTN)
   1000 flux forward coupling for R_ALLTN → 1000 ∆rG' forward coupling for R_ALLTN + simultaneous use for R_ALLTN  (cytoplasm)

446. forward use variable for ALLTNti (V_FU_ALLTNti)
   1000 flux forward coupling for R_ALLTNti → 1000 ∆rG' forward coupling for R_ALLTNti  (cytoplasm)

447. forward use variable for ALLTTti (V_FU_ALLTTti)
   1000 flux forward coupling for R_ALLTTti → 1000 ∆rG' forward coupling for R_ALLTTti  (cytoplasm)

448. forward use variable for ALPHNH (V_FU_ALPHNH)
   1000 flux forward coupling for R_ALPHNH → 1000 ∆rG' forward coupling for R_ALPHNH  (cytoplasm)

449. transformed Gibbs energy of reaction for ALPHNH (V_DRG_ALPHNH)
   ∆rG' for R_ALPHNH ⇌ ∆rG' forward coupling for R_ALPHNH  (cytoplasm)

450. reverse use variable for AMAOTr (V_RU_AMAOTr)
   1000 flux reverse coupling for R_AMAOTr → 1000 ∆rG' reverse coupling for R_AMAOTr + simultaneous use for R_AMAOTr  (cytoplasm)

451. transformed Gibbs energy of reaction for AMAOTr (V_DRG_AMAOTr)
   ∆rG' for R_AMAOTr + ∆rG' reverse coupling for R_AMAOTr ⇌ ∆rG' forward coupling for R_AMAOTr  (cytoplasm)

452. forward use variable for AMAOTr (V_FU_AMAOTr)
   1000 flux forward coupling for R_AMAOTr → 1000 ∆rG' forward coupling for R_AMAOTr + simultaneous use for R_AMAOTr  (cytoplasm)

453. forward use variable for AMETt2 (V_FU_AMETt2)
   1000 flux forward coupling for R_AMETt2 → 1000 ∆rG' forward coupling for R_AMETt2  (cytoplasm)

454. reverse use variable for AMETtm (V_RU_AMETtm)
   1000 flux reverse coupling for R_AMETtm → 1000 ∆rG' reverse coupling for R_AMETtm + simultaneous use for R_AMETtm  (cytoplasm)

455. transformed Gibbs energy of reaction for AMETtm (V_DRG_AMETtm)
   ∆rG' for R_AMETtm + ∆rG' reverse coupling for R_AMETtm ⇌ ∆rG' forward coupling for R_AMETtm  (cytoplasm)

456. forward use variable for AMETtm (V_FU_AMETtm)
   1000 flux forward coupling for R_AMETtm → 1000 ∆rG' forward coupling for R_AMETtm + simultaneous use for R_AMETtm  (cytoplasm)

457. reverse use variable for AMETtn (V_RU_AMETtn)
   1000 flux reverse coupling for R_AMETtn → 1000 ∆rG' reverse coupling for R_AMETtn + simultaneous use for R_AMETtn  (cytoplasm)

458. transformed Gibbs energy of reaction for AMETtn (V_DRG_AMETtn)
   ∆rG' for R_AMETtn + ∆rG' reverse coupling for R_AMETtn ⇌ ∆rG' forward coupling for R_AMETtn  (cytoplasm)

459. forward use variable for AMETtn (V_FU_AMETtn)
   1000 flux forward coupling for R_AMETtn → 1000 ∆rG' forward coupling for R_AMETtn + simultaneous use for R_AMETtn  (cytoplasm)

460. forward use variable for AMID (V_FU_AMID)
   1000 flux forward coupling for R_AMID → 1000 ∆rG' forward coupling for R_AMID  (cytoplasm)

461. reverse use variable for AMID2 (V_RU_AMID2)
   1000 flux reverse coupling for R_AMID2 → 1000 ∆rG' reverse coupling for R_AMID2 + simultaneous use for R_AMID2  (cytoplasm)

462. transformed Gibbs energy of reaction for AMID2 (V_DRG_AMID2)
   ∆rG' for R_AMID2 + ∆rG' reverse coupling for R_AMID2 ⇌ ∆rG' forward coupling for R_AMID2  (cytoplasm)